Cardiolipin Biosynthesis CL(16:0/i-21:0/22:0/25:0) (SMP0209206)

Organism: Homo sapiens
Category: Metabolite Pathway / Metabolic

Description:
Cardiolipin (CL) is an important component of the inner mitochondrial membrane where it constitutes about 20% of the total lipid composition. It is essential for the optimal function of numerous enzymes that are involved in mitochondrial energy metabolism (Wikipedia). Cardiolipin biosynthesis occurs mainly in the mitochondria, but there also exists an alternative synthesis route for CDP-diacylglycerol that takes place in the endoplasmic reticulum. This second route may supplement this pathway. All membrane-localized enzymes are coloured dark green in the image. First, dihydroxyacetone phosphate (or glycerone phosphate) from glycolysis is used by the cytosolic enzyme glycerol-3-phosphate dehydrogenase [NAD(+)] to synthesize sn-glycerol 3-phosphate. Second, the mitochondrial outer membrane enzyme glycerol-3-phosphate acyltransferase esterifies an acyl-group to the sn-1 position of sn-glycerol 3-phosphate to form 1-acyl-sn-glycerol 3-phosphate (lysophosphatidic acid or LPA). Third, the enzyme 1-acyl-sn-glycerol-3-phosphate acyltransferase converts LPA into phosphatidic acid (PA or 1,2-diacyl-sn-glycerol 3-phosphate) by esterifying an acyl-group to the sn-2 position of the glycerol backbone. PA is then transferred to the inner mitochondrial membrane to continue cardiolipin synthesis. Fourth, magnesium-dependent phosphatidate cytidylyltransferase catalyzes the conversion of PA into CDP-diacylglycerol. Fifth, CDP-diacylglycerol--glycerol-3-phosphate 3-phosphatidyltransferase synthesizes phosphatidylglycerophosphate (PGP). Sixth, phosphatidylglycerophosphatase and protein-tyrosine phosphatase dephosphorylates PGP to form phosphatidylglycerol (PG). Last, cardiolipin synthase catalyzes the synthesis of cardiolipin by transferring a phosphatidyl group from a second CDP-diacylglycerol to PG. It requires a divalent metal cation cofactor.

Reactions among these elements:
1. Dihydroxyacetone phosphate + NADH => Glycerol 3-phosphate + NAD; catalysed by Glycerol-3-phosphate dehydrogenase [NAD(+)], cytoplasmic (GPD1)

Proteins:
Glycerol-3-phosphate dehydrogenase [NAD(+)], cytoplasmic (GPD1, P21695); 1-Acyl-sn-glycerol-3-phosphate acyltransferase epsilon (AGPAT5, Q9NUQ2); Phosphatidate cytidylyltransferase 2 (CDS2, O95674); CDP-diacylglycerol--glycerol-3-phosphate 3-phosphatidyltransferase, mitochondrial (PGS1, Q32NB8); Phosphatidylglycerophosphatase and protein-tyrosine phosphatase 1 (PTPMT1, Q8WUK0); Cardiolipin synthase (CRLS1, Q9UJA2); Glycerol-3-phosphate acyltransferase

Genes in the diagram:
GPAM

Metabolites:
CDP-DG(22:0/25:0); Coenzyme A; Cytidine monophosphate; Cytidine triphosphate; Dihydroxyacetone phosphate; Glycerol 3-phosphate; Hydrogen Ion; Isoheneicosanoyl-CoA; LysoPA(16:0/0:0); NAD; NADH; PG(16:0/16:0); Phosphate; Pyrophosphate; Water

References:
PMID 16678169, PMID 21173190, PMID 22409430, PMID 18238778, PMID 16460752, PMID 24549054, PMID 7772607, PMID 14702039, PMID 17974005